# Cardiolipin Biosynthesis CL(i-14:0/i-15:0/a-13:0/i-17:0) (SMP0062649, PW063604)

Organism: Homo sapiens
Category: Disease

## Summary
Cardiolipin (CL) is an important component of the inner mitochondrial membrane where it constitutes about 20% of the total lipid composition. It is essential for the optimal function of numerous enzymes that are involved in mitochondrial energy metabolism. (Wikipedia) Cardiolipin biosynthesis occurs mainly in the mitochondria, but there also exists an alternative synthesis route for CDP-diacylglycerol that takes place in the endoplasmic reticulum. This second route may supplement this pathway. All membrane-localized enzymes are coloured dark green in the image. First, dihydroxyacetone phosphate (or glycerone phosphate) from glycolysis is used by the cytosolic enzyme glycerol-3-phosphate dehydrogenase [NAD(+)] to synthesize sn-glycerol 3-phosphate. Second, the mitochondrial outer membrane enzyme glycerol-3-phosphate acyltransferase esterifies an acyl-group to the sn-1 position of sn-glycerol 3-phosphate to form 1-acyl-sn-glycerol 3-phosphate (lysophosphatidic acid or LPA). Third, the enzyme 1-acyl-sn-glycerol-3-phosphate acyltransferase converts LPA into phosphatidic acid (PA or 1,2-diacyl-sn-glycerol 3-phosphate) by esterifying an acyl-group to the sn-2 position of the glycerol backbone. PA is then transferred to the inner mitochondrial membrane to continue cardiolipin synthesis. Fourth, magnesium-dependent phosphatidate cytidylyltransferase catalyzes the conversion of PA into CDP-diacylglycerol. Fifth, CDP-diacylglycerol--glycerol-3-phosphate 3-phosphatidyltransferase synthesizes phosphatidylglycerophosphate (PGP). Sixth, phosphatidylglycerophosphatase and protein-tyrosine phosphatase dephosphorylates PGP to form phosphatidylglycerol (PG). Last, cardiolipin synthase catalyzes the synthesis of cardiolipin by transferring a phosphatidyl group from a second CDP-diacylglycerol to PG. It requires a divalent metal cation cofactor. Newly synthesized cardiolipins undergo remodeling, a process carried out by the enzyme tafazzin. A mutated tafazzin gene disrupts this post-synthetic remodeling and causes Barth syndrome (BTHS), an X-linked human disease (PMID: 16973164). BTHS patients seem to lack acyl specificity and consequently, many potential cardiolipin species can exist (PMID: 16226238).

## Reactions and transport
1. NADH + Dihydroxyacetone phosphate + Hydrogen Ion => NAD + Glycerol 3-phosphate; catalyst: Glycerol-3-phosphate dehydrogenase [NAD(+)], cytoplasmic (GPD1)
2. Isotetradecanoyl-CoA + Glycerol 3-phosphate => Coenzyme A + LPA(i-14:0/0:0); catalyst: Glycerol-3-phosphate acyltransferase 1, mitochondrial (GPAM)
3. LPA(i-14:0/0:0) + Isopentadecanoyl-CoA => Coenzyme A + PA(i-14:0/i-15:0); catalyst: 1-acyl-sn-glycerol-3-phosphate acyltransferase epsilon (AGPAT5)
4. Cytidine triphosphate + PA(i-14:0/i-15:0) => CDP-DG(i-14:0/i-15:0) + Pyrophosphate; catalyst: Phosphatidate cytidylyltransferase 2 (CDS2); EC 2.7.7.41
5. CDP-DG(i-14:0/i-15:0) + Glycerol 3-phosphate => PGP(i-14:0/i-15:0) + Cytidine monophosphate; catalyst: CDP-diacylglycerol--glycerol-3-phosphate 3-phosphatidyltransferase, mitochondrial (PGS1); EC 2.7.8.5
6. PGP(i-14:0/i-15:0) + Water => PG(i-14:0/i-15:0) + Phosphate; catalyst: Phosphatidylglycerophosphatase and protein-tyrosine phosphatase 1 (PTPMT1)
7. PG(i-14:0/i-15:0) + CDP-DG(a-13:0/i-17:0) => Cytidine monophosphate + CL(i-14:0/i-15:0/a-13:0/i-17:0); catalyst: Cardiolipin synthase (CRLS1)

## Linked pathways
Glycolysis via Dihydroxyacetone phosphate

## Proteins
Phosphatidate cytidylyltransferase 2 (CDS2, O95674); Cardiolipin synthase (CRLS1, Q9UJA2); CDP-diacylglycerol--glycerol-3-phosphate 3-phosphatidyltransferase, mitochondrial (PGS1, Q32NB8); Glycerol-3-phosphate acyltransferase 1, mitochondrial (GPAM, Q9HCL2); Glycerol-3-phosphate dehydrogenase [NAD(+)], cytoplasmic (GPD1, P21695); Phosphatidylglycerophosphatase and protein-tyrosine phosphatase 1 (PTPMT1, Q8WUK0); 1-acyl-sn-glycerol-3-phosphate acyltransferase epsilon (AGPAT5, Q9NUQ2)

## Metabolites
CDP-DG(a-13:0/i-17:0); CDP-DG(i-14:0/i-15:0); CL(i-14:0/i-15:0/a-13:0/i-17:0); Coenzyme A; Cytidine monophosphate; Cytidine triphosphate; Dihydroxyacetone phosphate; Glycerol 3-phosphate; Hydrogen Ion; Isopentadecanoyl-CoA; Isotetradecanoyl-CoA; LPA(i-14:0/0:0); NAD; NADH; PA(i-14:0/i-15:0); PG(i-14:0/i-15:0); PGP(i-14:0/i-15:0); Phosphate; Pyrophosphate; Water

## References
PMID 16678169, PMID 21173190, PMID 22409430, PMID 18238778, PMID 16460752, PMID 24549054, PMID 7772607, PMID 14702039, PMID 17974005